Glycolysis / Gluconeogenesis in an organism or community that the file does not name
Subsystem of 5C01 (sirno/niche_expansion_data), a genome-scale metabolic model of an organism or community that the file does not name. It holds 18 reactions and 24 genes.
The model file names no subsystems; reactions are grouped by the subsystem or pathway that their identifiers have in BiGG, VMH, KEGG or MetaCyc, so a group may be only a fragment of its pathway.

reaction | equation | compartment | EC | gene rule | PMID
ENO: Enolase | D-Glycerate 2-phosphate <=> H2O + Phosphoenolpyruvate | cytosol | 4.2.1.11 | SEED_fig_1060_9_peg_3615 | -
PYK: Pyruvate kinase | ADP + H+ + Phosphoenolpyruvate => ATP + Pyruvate | cytosol | 2.7.1.40 | SEED_fig_1060_9_peg_3544 or SEED_fig_1060_9_peg_605 | -
PDH: Pyruvate dehydrogenase | CoA + NAD+ + Pyruvate => Acetyl-CoA + CO2 + NADH | cytosol | 2.3.1.12 | SEED_fig_1060_9_peg_2393 or SEED_fig_1060_9_peg_4444 or (SEED_fig_1060_9_peg_1137 and SEED_fig_1060_9_peg_2393) or (SEED_fig_1060_9_peg_2453 and SEED_fig_1060_9_peg_47) or (SEED_fig_1060_9_peg_3505 and SEED_fig_1060_9_peg_4444) | -
FBA: Fructose-bisphosphate aldolase | D-Fructose 1,6-bisphosphate <=> Dihydroxyacetone phosphate + Glyceraldehyde 3-phosphate | cytosol | 4.1.2.13 | SEED_fig_1060_9_peg_3451 | -
TPI: Triose-phosphate isomerase | Dihydroxyacetone phosphate <=> Glyceraldehyde 3-phosphate | cytosol | 5.3.1.1 | SEED_fig_1060_9_peg_3518 or SEED_fig_1060_9_peg_3684 | -
F6PA: Fructose 6-phosphate aldolase | D-Fructose 6-phosphate <=> Dihydroxyacetone + Glyceraldehyde 3-phosphate | cytosol | 4.1.2 | - | -
GAPD: Glyceraldehyde-3-phosphate dehydrogenase | Glyceraldehyde 3-phosphate + NAD+ + Phosphate <=> 3-Phospho-D-glyceroyl phosphate + H+ + NADH | cytosol | 1.2.1.59 | SEED_fig_1060_9_peg_3487 or SEED_fig_1060_9_peg_665 | -
GAPDi_nadp: Glyceraldehyde-3-phosphate dehydrogenase (NAD(P)+) (phosphorylating) | 3-Phospho-D-glyceroyl phosphate + H+ + NADPH => Glyceraldehyde 3-phosphate + NADP+ + Phosphate | cytosol | 1.2.1.59 | SEED_fig_1060_9_peg_3487 | -
PGK: Phosphoglycerate kinase | 3-Phospho-D-glycerate + ATP <=> 3-Phospho-D-glyceroyl phosphate + ADP | cytosol | 2.7.2.3 | SEED_fig_1060_9_peg_3518 | -
FBP: Fructose-bisphosphatase | D-Fructose 1,6-bisphosphate + H2O => D-Fructose 6-phosphate + Phosphate | cytosol | 3.1.3.11 | SEED_fig_1060_9_peg_1575 or SEED_fig_1060_9_peg_2680 | -
PGI: Glucose-6-phosphate isomerase | D-Glucose 6-phosphate <=> D-Fructose 6-phosphate | cytosol | 5.3.1.9 | SEED_fig_1060_9_peg_2183 | -
GCCc: Glycine-cleavage complex | NAD+ + Dihydrolipolprotein => H+ + NADH + Lipoylprotein | cytosol | 1.8.1.4 | SEED_fig_1060_9_peg_2453 | -
HEX1: Hexokinase (D-glucose:ATP) | ATP + D-Glucose => ADP + D-Glucose 6-phosphate + H+ | cytosol | 2.7.1.2 | SEED_fig_1060_9_peg_660 | -
PEPCK_re: PEPCK re | GTP + Oxaloacetate => CO2 + GDP + Phosphoenolpyruvate | cytosol | 4.1.1.32 | SEED_fig_1060_9_peg_474 | -
PGM: Phosphoglycerate mutase | D-Glycerate 2-phosphate <=> 3-Phospho-D-glycerate | cytosol | 5.4.2.12 | SEED_fig_1060_9_peg_2333 or SEED_fig_1060_9_peg_4157 or SEED_fig_1060_9_peg_4631 | -
GLCP: Glycogen phosphorylase | Glycogen + Phosphate => D-Glucose 1-phosphate | cytosol | - | - | -
GLGC: Glucose-1-phosphate adenylyltransferase | ATP + D-Glucose 1-phosphate + H+ => ADPglucose + Diphosphate | cytosol | 2.7.7.27 | SEED_fig_1060_9_peg_1347 | -
GLCS1: Glycogen synthase (ADPGlc) | ADPglucose => ADP + Glycogen + H+ | cytosol | 2.4.1.21 | SEED_fig_1060_9_peg_1620 | -